One subsystem of AGORA2 Escherichia coli O157 H7 str EC4045, a genome-scale metabolic model of Escherichia coli O157 H7 str EC4045, version 2.01: 4 reactions and 4 genes.

1. Adenine Phosphoribosyltransferase, EC 2.4.2.7, 2.4.2.8
   Adenine + 5-Phospho-alpha-D-ribose 1-diphosphate -> AMP + Diphosphate  (cytosol)
   Genes: ECH7EC4045_RS10665

2. Guanine Phosphoribosyltransferase, EC 2.4.2.22, 2.4.2.7, 2.4.2.8
   Guanine + 5-Phospho-alpha-D-ribose 1-diphosphate -> GMP + Diphosphate  (cytosol)
   Genes: ECH7EC4045_RS12475 or ECH7EC4045_RS11815

3. Hypoxanthine Phosphoribosyltransferase (Hypoxanthine), EC 2.4.2.8
   Hypoxanthine + 5-Phospho-alpha-D-ribose 1-diphosphate -> IMP + Diphosphate  (cytosol)
   Genes: ECH7EC4045_RS12475

4. uracil phosphoribosyltransferase, EC 2.4.2.9
   5-Phospho-alpha-D-ribose 1-diphosphate + uracil -> Diphosphate + UMP  (cytosol)
   Genes: ECH7EC4045_RS22465 and unknown gene

Subsystem: Nucleotide salvage pathway